Tdel_smetana (saranicolesousa/S4WC): One carbon pool by folate
Organism: an organism or community that the file does not name
17 reactions and 9 genes.
The model file names no subsystems; reactions are grouped by the subsystem or pathway that their identifiers have in BiGG, VMH, KEGG or MetaCyc, so a group may be only a fragment of its pathway.

reaction | equation | compartment | EC | gene rule | PMID
UF01810_M: 5.10-Methenyltetrahydrofolate 5-hydrolase (decyclizing) (3.5.4.9) | 10-formyltetrahydrofolate(2-) + H+ ⇌ H2O + (6R)-5,10-methenyltetrahydrofolate | mitochondrion | 3.5.4.9 | CCE92738 or CCE93018 | -
UF00776_M: 5.10-methylenetetrahydrofolate:NADP+ oxidoreductase (1.5.1.5) | (6R)-5,10-methenyltetrahydrofolate + NADPH(4-) → (6R)-5,10-methylenetetrahydrofolate(2-) + NADP(3-) | mitochondrion | 1.5.1.5 | CCE92738 or CCE93018 | -
UF00852_M: S-Aminomethyldihydrolipoylprotein:(6S)-tetrahydrofolate aminomethyltransferase (ammonia-forming) (2.1.2.10) | H2O + (6R)-5,10-methenyltetrahydrofolate → (6S)-5-formyltetrahydrofolate + H+ | mitochondrion | 2.1.2.10 | CCE90952 or CCE91791 | -
UF02372_M: 5-Formyltetrahydrofolate cyclo-ligase (ADP-forming) (6.3.3.2) | (6S)-5-formyltetrahydrofolate + ATP(4-) → ADP(3-) + (6R)-5,10-methenyltetrahydrofolate + phosphate | mitochondrion | 6.3.3.2 | CCE91613 | -
UF00762_C: 5.10-methylenetetrahydrofolate:NAD+ oxidoreductase (1.5.1.15) | (6R)-5,10-methylenetetrahydrofolate(2-) + NAD(1-) ⇌ (6R)-5,10-methenyltetrahydrofolate + NADH(2-) | cytosol | 1.5.1.15 | CCE90379 | -
UF00776_C: 5.10-methylenetetrahydrofolate:NADP+ oxidoreductase (1.5.1.5) | (6R)-5,10-methenyltetrahydrofolate + NADPH(4-) → (6R)-5,10-methylenetetrahydrofolate(2-) + NADP(3-) | cytosol | 1.5.1.5 | CCE92738 or CCE93018 | -
UF00765_C: 5-methyltetrahydrofolate:NAD+ oxidoreductase (1.5.1.20) | 5-methyltetrahydrofolate(2-) + NAD(1-) ⇌ H+ + (6R)-5,10-methylenetetrahydrofolate(2-) + NADH(2-) | cytosol | 1.5.1.20 | CCE90291 | -
UF00766_C: 5-methyltetrahydrofolate:NADP+ oxidoreductase (1.5.1.20) | H+ + (6R)-5,10-methylenetetrahydrofolate(2-) + NADPH(4-) → 5-methyltetrahydrofolate(2-) + NADP(3-) | cytosol | 1.5.1.20 | CCE90291 | -
UF00771_C: 5.6.7.8-tetrahydrofolate:NAD+ oxidoreductase (1.5.1.3) | NAD(1-) + (6S)-5,6,7,8-tetrahydrofolate ⇌ dihydrofolate(2-) + H+ + NADH(2-) | cytosol | 1.5.1.3 | CCE90498 | -
UF00770_C: 5.6.7.8-tetrahydrofolate:NADP+ oxidoreductase (1.5.1.3) | dihydrofolate(2-) + H+ + NADPH(4-) → NADP(3-) + (6S)-5,6,7,8-tetrahydrofolate | cytosol | 1.5.1.3 | CCE90498 | -
UF00854_C: (2.1.2.2) | N(1)-(5-phospho-D-ribosyl)glycinamide(1-) + H2O + (6R)-5,10-methenyltetrahydrofolate ⇌ N(2)-formyl-N(1)-(5-phospho-D-ribosyl)glycinamide(2-) + 2 H+ + (6S)-5,6,7,8-tetrahydrofolate | cytosol | 2.1.2.2 | CCE89704 | -
UF02378_C: Formate:tetrahydrofolate ligase (ADP-forming) (6.3.4.3) | ATP(4-) + formate + (6S)-5,6,7,8-tetrahydrofolate → 10-formyltetrahydrofolate(2-) + ADP(3-) + phosphate | cytosol | 6.3.4.3 | CCE92738 or CCE93018 | -
UF01810_C: 5.10-Methenyltetrahydrofolate 5-hydrolase (decyclizing) (3.5.4.9) | 10-formyltetrahydrofolate(2-) + H+ ⇌ H2O + (6R)-5,10-methenyltetrahydrofolate | cytosol | 3.5.4.9 | CCE92738 or CCE93018 | -
UF00767_M: dihydrofolate:NAD+ oxidoreductase (1.5.1.3) | dihydrofolate(2-) + NAD(1-) ⇌ folate(2-) + H+ + NADH(2-) | mitochondrion | 1.5.1.3 | CCE90498 | -
UF00768_M: dihydrofolate:NADP+ oxidoreductase (1.5.1.3) | folate(2-) + H+ + NADPH(4-) → dihydrofolate(2-) + NADP(3-) | mitochondrion | 1.5.1.3 | CCE90498 | -
UF00770_M: 5.6.7.8-tetrahydrofolate:NADP+ oxidoreductase (1.5.1.3) | dihydrofolate(2-) + H+ + NADPH(4-) → NADP(3-) + (6S)-5,6,7,8-tetrahydrofolate | mitochondrion | 1.5.1.3 | CCE90498 | -
UF00772_M: 5.6.7.8-tetrahydrofolate:NADP+ oxidoreductase (1.5.1.3) | folate(2-) + 2 H+ + 2 NADPH(4-) → 2 NADP(3-) + (6S)-5,6,7,8-tetrahydrofolate | mitochondrion | 1.5.1.3 | CCE90498 | -

Genes: CCE90379, CCE90291, CCE90498, CCE92738, CCE93018, CCE90952, CCE91791, CCE89704, CCE91613